1538295.0 (lanl/friendlyNets): Valine, leucine and isoleucine degradation
Organism: Aquabacterium sp. NJ1
11 reactions and 29 genes.
The model file names no subsystems; reactions are grouped by the subsystem or pathway that their identifiers have in BiGG, VMH, KEGG or MetaCyc, so a group may be only a fragment of its pathway.

1. (2S,3S)-3-hydroxy-2-methylbutanoyl-CoA:NAD+ oxidoreductase, EC 1.1.1.178, 1.1.1.35
   2-methyl-3-hydroxy-butyryl-CoA + NAD <-> 2-Methylacetoacetyl-CoA + NADH + H+  (cytosol)
   Genes: KGM40250.1 and (KGM40199.1 or KGM40824.1 or KGM39549.1 or KGM40029.1 or KGM40467.1 or KGM40250.1)

2. acetyl-CoA:propanoyl-CoA 2-C-acetyltransferase, EC 2.3.1.16, 2.3.1.9
   Acetyl-CoA + Propionyl-CoA <-> CoA + 2-Methylacetoacetyl-CoA  (cytosol)
   Genes: KGM40743.1 or KGM39090.1 or KGM40168.1 or KGM38973.1 or KGM40030.1 or KGM41425.1 or KGM40251.1 or KGM41955.1 or KGM42239.1 or KGM39715.1

3. (S)-3-Hydroxy-3-methylglutaryl-CoA hydro-lyase (trans-3-methylglutaconyl-CoA-forming), EC 4.2.1.18
   HMG-CoA <-> 3-Methylglutaconyl-CoA + H2O  (cytosol)
   Genes: KGM40822.1

4. L-Isoleucine:2-oxoglutarate aminotransferase, EC 2.6.1.42
   L-Isoleucine + 2-Oxoglutarate <-> 3MOP + L-Glutamate  (cytosol)
   Genes: KGM39919.1

5. L-Valine:2-oxoglutarate aminotransferase, EC 2.6.1.42, 2.6.1.6
   L-Valine + 2-Oxoglutarate <-> L-Glutamate + 3-Methyl-2-oxobutanoate  (cytosol)
   Genes: KGM39919.1

6. L-Leucine:2-oxoglutarate aminotransferase, EC 2.6.1.42, 2.6.1.6, 2.6.1.67
   2-Oxoglutarate + L-Leucine <-> 4MOP + L-Glutamate  (cytosol)
   Genes: KGM39919.1

7. (S)-3-Hydroxyisobutyryl-CoA hydro-lyase, EC 4.2.1.17
   Methacrylyl-CoA + H2O <-> (S)-3-Hydroxyisobutyryl-CoA  (cytosol)
   Genes: KGM41468.1 or KGM39549.1 or KGM41257.1 or KGM39548.1 or KGM40914.1 or KGM40746.1 or KGM40029.1 or KGM40790.1

8. (2S,3S)-3-Hydroxy-2-methylbutanoyl-CoA hydro-liase, EC 4.2.1.17
   2-methyl-3-hydroxy-butyryl-CoA <-> H2O + Tiglyl-CoA  (cytosol)
   Genes: KGM41468.1 or KGM39549.1 or KGM41257.1 or KGM39548.1 or KGM40914.1 or KGM40746.1 or KGM40029.1 or KGM40790.1 or KGM40250.1

9. 3-Methylbutanoyl-CoA:(acceptor) 2,3-oxidoreductase, EC 1.3.8.4, 1.3.99.10, 1.3.99.3
   Dimethylacryloyl-CoA + FADH2 -> Isovaleryl-CoA + FAD + H+  (cytosol)
   Genes: KGM40819.1

10. L-Alanine:3-oxopropanoate aminotransferase, EC 2.6.1.18
   L-Alanine + 3-Oxo-2-methylpropanoate <-> L-3-Amino-isobutyrate + Pyruvate  (cytosol)
   Genes: KGM40307.1 or KGM41847.1

11. 3-Methylcrotonoyl-CoA:carbon-dioxide ligase (ADP-forming), EC 6.4.1.4
   ATP + H2CO3 + Dimethylacryloyl-CoA -> ADP + Phosphate + H+ + 3-Methylglutaconyl-CoA  (cytosol)
   Genes: KGM40821.1 or KGM40823.1